One subsystem of AGORA2 Escherichia coli MP021552 11, a genome-scale metabolic model of Escherichia coli MP021552 11, version 2.01: 4 reactions and 2 genes.

1. Coniferyl aldehyde:NADP oxidoreductase
   Coniferaldehyde + H2O + NADP+ <-> Ferulate + 2 H+ + NADPH  (cytosol)
   Genes: ECMP02155211_RS08835 or WP_001324480.1

2. Coniferyl aldehyde:NAD oxidoreductase
   Coniferaldehyde + H2O + NAD+ <-> Ferulate + 2 H+ + NADH  (cytosol)
   Genes: WP_001324480.1 or ECMP02155211_RS08835

3. sinapoyl aldehyde:NADP oxidoreductase
   H2O + NADP+ + Sinapaldehyde <-> 2 H+ + NADPH + Sinapate  (cytosol)
   Genes: ECMP02155211_RS08835 or WP_001324480.1

4. sinapoyl aldehyde:NAD oxidoreductase
   H2O + NAD+ + Sinapaldehyde <-> 2 H+ + NADH + Sinapate  (cytosol)
   Genes: ECMP02155211_RS08835 or WP_001324480.1

Genes: ECMP02155211_RS08835, WP_001324480.1

Subsystem: Phenylpropanoid biosynthesis